One subsystem of 1249615.4 (emmamglass/PATHGENN), a genome-scale metabolic model of Mycobacterium tuberculosis K: 3 reactions and 2 genes.
The model file names no subsystems; reactions are grouped by the subsystem or pathway that their identifiers have in BiGG, VMH, KEGG or MetaCyc, so a group may be only a fragment of its pathway.
Gene identifiers with a prefix, such as ccj:UL81_02795, appear to be sequence matches in KEGG and can belong to other species.

- (S,S)-2,3-Butanediol + NAD <=> NADH + H+ + ACTN in the cytosol. (S,S)-Butane-2,3-diol:NAD+ oxidoreductase (EC 1.1.1.76), encoded by ccj:UL81_02795.
- ACTN + NAD <=> DTYL + NADH + H+ in the cytosol. Acetoin:NAD+ oxidoreductase (EC 1.1.1.-, 1.1.1.304, 1.1.1.5), encoded by ccj:UL81_02795.
- 4-Hydroxybutanoate + Acetyl-CoA <=> 4-Hydroxybutyryl-CoA + Acetate in the cytosol. RXN-8889 (EC 2.8.3.-), encoded by dal:Dalk_4382.

Genes: ccj:UL81_02795, dal:Dalk_4382

Subsystem: Butanoate metabolism